One subsystem of O_786 (SysBioChalmers/EnzymeConstrained_humanModels), a genome-scale metabolic model of Homo sapiens: 30 reactions and 6 genes.

1. HMR_2152, EC 2.3.1.85, 2.3.1.179
   acetyl-[ACP] + H+ + malonyl-[ACP] => [ACP] + acetoacetyl-[ACP] + CO2  (cytosol)
   Genes: OXSM or FASN
   Evidence: PMID 11750882, 4452359, 6137188, 7567999, 7834997, 8962082

2. HMR_2153, EC 2.3.1.85, 2.3.1.86, 1.1.1.100
   acetoacetyl-[ACP] + H+ + NADPH => (R)-3-hydroxybutanoyl-[ACP] + NADP+  (cytosol)
   Genes: FASN
   Evidence: PMID 11750882, 4452359, 6137188, 7567999, 7834997, 8962082

3. HMR_2154, EC 2.3.1.85, 4.2.1.59
   (R)-3-hydroxybutanoyl-[ACP] => but-2-enoyl-[ACP] + H2O  (cytosol)
   Genes: FASN
   Evidence: PMID 6137188, 8962082

4. HMR_2155, EC 2.1.3.85, 1.3.1.39
   but-2-enoyl-[ACP] + H+ + NADPH => butyryl-[ACP] + NADP+  (cytosol)
   Genes: PECR or MECR or FASN

5. HMR_2156, EC 2.3.1.85, 2.3.1.41, 2.3.1.179
   butyryl-[ACP] + H+ + malonyl-[ACP] => [ACP] + 3-oxohexanoyl-[ACP] + CO2  (cytosol)
   Genes: OXSM or FASN
   Evidence: PMID 11750882, 4452359, 6137188, 7567999, 7834997, 8962082

6. HMR_2157, EC 2.3.1.85, 2.3.1.86, 1.1.1.100
   3-oxohexanoyl-[ACP] + H+ + NADPH => D-3-hydroxyhexanoyl-[ACP] + NADP+  (cytosol)
   Genes: FASN
   Evidence: PMID 11750882, 4452359, 6137188, 7567999, 7834997, 8962082

7. HMR_2158, EC 2.3.1.85, 4.2.1.59
   D-3-hydroxyhexanoyl-[ACP] => (2E)-hexenoyl-[ACP] + H2O  (cytosol)
   Genes: FASN
   Evidence: PMID 7567999

8. HMR_2159, EC 2.3.1.85, 1.3.1.39
   (2E)-hexenoyl-[ACP] + H+ + NADPH => hexanoyl-[ACP] + NADP+  (cytosol)
   Genes: FASN
   Evidence: PMID 7567999

9. HMR_2160, EC 2.3.1.85, 2.3.1.41, 2.3.1.179
   H+ + hexanoyl-[ACP] + malonyl-[ACP] => [ACP] + 3-oxooctanoyl-[ACP] + CO2  (cytosol)
   Genes: OXSM or FASN
   Evidence: PMID 11750882, 4452359, 6137188, 7567999, 7834997, 8962082

10. HMR_2161, EC 2.3.1.85, 2.3.1.86, 1.1.1.100
   3-oxooctanoyl-[ACP] + H+ + NADPH => (R)-3-hydroxyoctanoyl-[ACP] + NADP+  (cytosol)
   Genes: FASN
   Evidence: PMID 11750882, 4452359, 6137188, 7567999, 7834997, 8962082

11. HMR_2162, EC 2.3.1.85, 4.2.1.59
   (R)-3-hydroxyoctanoyl-[ACP] => (2E)-octenoyl-[ACP] + H2O  (cytosol)
   Genes: FASN
   Evidence: PMID 7567999

12. HMR_2163, EC 2.3.1.85, 1.3.1.39
   (2E)-octenoyl-[ACP] + H+ + NADPH => NADP+ + octanoyl-[ACP]  (cytosol)
   Genes: FASN
   Evidence: PMID 7567999

13. HMR_2164, EC 2.3.1.85, 2.3.1.41, 2.3.1.179
   H+ + malonyl-[ACP] + octanoyl-[ACP] => [ACP] + 3-oxodecanoyl-[ACP] + CO2  (cytosol)
   Genes: OXSM or FASN
   Evidence: PMID 11750882, 4452359, 6137188, 7567999, 7834997, 8962082

14. HMR_2165, EC 2.3.1.85, 2.3.1.86, 1.1.1.100
   3-oxodecanoyl-[ACP] + H+ + NADPH => (R)-3-hydroxydecanoyl-[ACP] + NADP+  (cytosol)
   Genes: FASN
   Evidence: PMID 11750882, 4452359, 6137188, 7567999, 7834997, 8962082

15. HMR_2166, EC 2.3.1.85, 4.2.1.59
   (R)-3-hydroxydecanoyl-[ACP] => (2E)-decenoyl-[ACP] + H2O  (cytosol)
   Genes: FASN
   Evidence: PMID 7567999

16. HMR_2167, EC 2.3.1.85, 1.3.1.39
   (2E)-decenoyl-[ACP] + H+ + NADPH => decanoyl-[ACP] + NADP+  (cytosol)
   Genes: FASN
   Evidence: PMID 7567999

17. HMR_2168, EC 2.3.1.85, 2.3.1.41, 2.3.1.179
   decanoyl-[ACP] + H+ + malonyl-[ACP] => [ACP] + 3-oxododecanoyl-[ACP] + CO2  (cytosol)
   Genes: OXSM or FASN
   Evidence: PMID 11750882, 4452359, 6137188, 7567999, 7834997, 8962082

18. HMR_2169, EC 2.3.1.85, 2.3.1.86, 1.1.1.100
   3-oxododecanoyl-[ACP] + H+ + NADPH => D-3-hydroxydodecanoyl-[ACP] + NADP+  (cytosol)
   Genes: FASN
   Evidence: PMID 11750882, 4452359, 6137188, 7567999, 7834997, 8962082

19. HMR_2170, EC 2.3.1.85, 4.2.1.59
   D-3-hydroxydodecanoyl-[ACP] => (2E)-dodecenoyl-[ACP] + H2O  (cytosol)
   Genes: FASN
   Evidence: PMID 7567999

20. HMR_2171, EC 2.3.1.85, 1.3.1.39
   (2E)-dodecenoyl-[ACP] + H+ + NADPH => dodecanoyl-[ACP] + NADP+  (cytosol)
   Genes: FASN
   Evidence: PMID 7567999

21. HMR_2173, EC 2.3.1.85, 2.3.1.41, 2.3.1.179
   dodecanoyl-[ACP] + H+ + malonyl-[ACP] => [ACP] + 3-oxotetradecanoyl-[ACP] + CO2  (cytosol)
   Genes: OXSM or FASN
   Evidence: PMID 11750882, 4452359, 6137188, 7567999, 7834997, 8962082

22. HMR_2174, EC 2.3.1.85, 2.3.1.86, 1.1.1.100
   3-oxotetradecanoyl-[ACP] + H+ + NADPH => HMA + NADP+  (cytosol)
   Genes: FASN
   Evidence: PMID 11750882, 4452359, 6137188, 7567999, 7834997, 8962082

23. HMR_2175, EC 2.3.1.85, 4.2.1.59
   HMA => (2E)-tetradecenoyl-[ACP] + H2O  (cytosol)
   Genes: FASN
   Evidence: PMID 7567999

24. HMR_2176, EC 2.3.1.85, 1.3.1.39
   (2E)-tetradecenoyl-[ACP] + H+ + NADPH => NADP+ + tetradecanoyl-[ACP]  (cytosol)
   Genes: FASN
   Evidence: PMID 7567999

25. HMR_2178, EC 2.3.1.85, 2.3.1.41, 2.3.1.179
   H+ + malonyl-[ACP] + tetradecanoyl-[ACP] => [ACP] + 3-oxohexadecanoyl-[ACP] + CO2  (cytosol)
   Genes: OXSM or FASN
   Evidence: PMID 11750882, 4452359, 6137188, 7567999, 7834997, 8962082

26. HMR_2179, EC 2.3.1.85, 2.3.1.86, 1.1.1.100
   3-oxohexadecanoyl-[ACP] + H+ + NADPH => (R)-3-hydroxypalmitoyl-[ACP] + NADP+  (cytosol)
   Genes: FASN
   Evidence: PMID 11750882, 4452359, 6137188, 7567999, 7834997, 8962082

27. HMR_2180, EC 2.3.1.85, 4.2.1.59
   (R)-3-hydroxypalmitoyl-[ACP] => (2E)-hexadecenoyl-[ACP] + H2O  (cytosol)
   Genes: FASN
   Evidence: PMID 7567999

28. HMR_2181, EC 2.3.1.85, 1.3.1.39
   (2E)-hexadecenoyl-[ACP] + H+ + NADPH => hexadecanoyl-[ACP] + NADP+  (cytosol)
   Genes: FASN
   Evidence: PMID 7567999

29. HMR_4156, EC 6.4.1.2
   acetyl-CoA + ATP + HCO3- => ADP + H+ + malonyl-CoA + Pi  (cytosol)
   Genes: ACACB or ACACA
   Evidence: PMID 7732023, 16854592, 18455495, 10677481, 16721829, 17126822, 235695, 24055, 6116153, 6116159, 6116163, 6138355, 9099716

30. HMR_4295, EC 6.4.1.2
   acetyl-CoA + ATP + HCO3- => ADP + H+ + malonyl-CoA + Pi  (mitochondria)
   Genes: ACACB
   Evidence: PMID 10677481, 16721829, 17126822, 235695, 24055, 6116153, 6116159, 6116163, 6138355, 7732023, 9099716

Subsystem: Fatty acid biosynthesis (even-chain)